Drug metabolism in Streptococcus mutans M2A
Subsystem of AGORA2 Streptococcus mutans M2A, a genome-scale metabolic model of Streptococcus mutans M2A, version 2.01. It holds 4 reactions and 3 genes.

1. Chloramphenicol Microbiota nitroreduction
   Chloramphenicol + H+ + NADPH ⇌ H2O + NADP+ + Nitrosochloramphenicol  (cytosol)
   Genes: 857126.3.1562.peg or 857126.3.455.peg

2. Clonazepam Microbiota nitroreduction
   Clonazepam + 3 H+ + 3 NADPH ⇌ 7-Aminoclonazepam + 2 H2O + 3 NADP+  (cytosol)
   Genes: 857126.3.1562.peg or 857126.3.455.peg

3. Cytidine Deaminase (Gemcitabine)
   Gemcitabine + H2O + H+ → 2,2-Difluorodeoxyuridine + Ammonium  (cytosol)
   Genes: 857126.3.217.peg

4. Nitrazepam Microbiota nitroreduction
   3 H+ + 3 NADPH + Nitrazepam, Benzalin, Neozepam ⇌ 7-Amino Nitrozepam + 2 H2O + 3 NADP+  (cytosol)
   Genes: 857126.3.1562.peg or 857126.3.455.peg

Genes: 857126.3.1562.peg, 857126.3.455.peg, 857126.3.217.peg